SRR9206015.asm1 (Gibbons-Lab/2021_microbiome_course_data): Xylan Metabolism
Organism: an organism or community that the file does not name
5 reactions and 4 genes.
The model file names no subsystems; reactions are grouped by the subsystem or pathway that their identifiers have in BiGG, VMH, KEGG or MetaCyc, so a group may be only a fragment of its pathway.

1. Alpha-glucuronidase, de-branching xylan
   H2O + Xylan (4 backbone units, 1 glcur side chain) <-> D-Glucuronate + Xylotetraose  (cytosol)
   Genes: k141_2820_42
   MetaNetX MNXR100232

2. Exo-xylosidase
   3 H2O + Xylotetraose <-> 4 D-Xylose  (cytosol)
   Genes: k141_2722_10 or k141_3574_20
   MetaNetX MNXR105258

3. Exo-xylosidase
   2 H2O + Xylotriose <-> 3 D-Xylose  (cytosol)
   Genes: k141_2722_10 or k141_3574_20
   MetaNetX MNXR105259

4. Exo-xylosidase
   H2O + Xylobiose <-> 2 D-Xylose  (cytosol)
   Genes: k141_2722_10 or k141_3574_20
   MetaNetX MNXR105260

5. Xylanase (endo-acting) (extracellular)
   H2O + Xylan (8 backbone units, 2 glcur side chain) -> 2 Xylan (4 backbone units, 1 glcur side chain)  (extracellular space)
   Genes: k141_2820_40
   MetaNetX MNXR105269

Genes: k141_2820_42, k141_2722_10, k141_3574_20, k141_2820_40